Transport, extracellular in an organism or community that the file does not name (part 1 of 2)
Subsystem of Photobacterium_sp_A22_bc66_testmultiplegenomes (TheMEMOLab/SalmonMicrobialGenomeAtlas_SMGA), a genome-scale metabolic model of an organism or community that the file does not name. It holds 149 reactions and 239 genes.

1. 2-Hydroxyphenylacetate transport in via proton symport reversible (2HYOXPLACt2r)
   2-Hydroxyphenylacetate [extracellular space] + H+ [extracellular space] <-> 2-Hydroxyphenylacetate [cytosol] + H+ [cytosol]

2. Acetaldehyde Reversible Transport (ACALDt)
   Acetaldehyde [extracellular space] <-> Acetaldehyde [cytosol]

3. N-Acetyl-D-glucosamine transport via PEP:Pyr PTS (ACGApts)
   N-acetyl-D-glucosamine [extracellular space] + Phosphoenolpyruvate [cytosol] -> N-acetyl-D-glucosamine 6-phosphate(2-) [cytosol] + Pyruvate [cytosol]
   Genes: Photobacterium_sp._A22_bc66__testmultiplegenomes.RAST.CDS.3156 or Photobacterium_sp._A22_bc66__testmultiplegenomes.RAST.CDS.3900

4. Acetate Reversible Transport via Proton Symport (ACt2r)
   Acetate [extracellular space] + H+ [extracellular space] <-> Acetate [cytosol] + H+ [cytosol]
   Genes: Photobacterium_sp._A22_bc66__testmultiplegenomes.RAST.CDS.1549

5. Adenosylcobalamin transport via ABC system (ADOCBLabc)
   Adenosylcobalamin [extracellular space] + ATP [cytosol] + H2O [cytosol] -> Adenosylcobalamin [cytosol] + ADP [cytosol] + H+ [cytosol] + phosphate [cytosol]
   Genes: Photobacterium_sp._A22_bc66__testmultiplegenomes.RAST.CDS.1862 or Photobacterium_sp._A22_bc66__testmultiplegenomes.RAST.CDS.3462 or Photobacterium_sp._A22_bc66__testmultiplegenomes.RAST.CDS.1863

6. D-alanyl-D-alanine (DalaDala) transport via ABC system (ALAALAabc)
   D-Alanyl-D-alanine [extracellular space] + ATP [cytosol] + H2O [cytosol] -> ADP [cytosol] + D-Alanyl-D-alanine [cytosol] + H+ [cytosol] + phosphate [cytosol]
   Genes: Photobacterium_sp._A22_bc66__testmultiplegenomes.RAST.CDS.418 or Photobacterium_sp._A22_bc66__testmultiplegenomes.RAST.CDS.416 or (Photobacterium_sp._A22_bc66__testmultiplegenomes.RAST.CDS.414 or Photobacterium_sp._A22_bc66__testmultiplegenomes.RAST.CDS.415)

7. L-alanyl-L-aspartate transport via ABC system (ALAASPabc)
   L-alanyl-L-aspartate [extracellular space] + ATP [cytosol] + H2O [cytosol] -> ADP [cytosol] + L-alanyl-L-aspartate [cytosol] + H+ [cytosol] + phosphate [cytosol]
   Genes: Photobacterium_sp._A22_bc66__testmultiplegenomes.RAST.CDS.5526

8. L-alanyl-L-glutamine transport via ABC system (ALAGLNabc)
   L-alanyl-L-glutamine [extracellular space] + ATP [cytosol] + H2O [cytosol] -> ADP [cytosol] + L-alanyl-L-glutamine [cytosol] + H+ [cytosol] + phosphate [cytosol]
   Genes: Photobacterium_sp._A22_bc66__testmultiplegenomes.RAST.CDS.5526

9. L-alanyl-L-glutamate transport via ABC system (ALAGLUabc)
   L-alanyl-L-glutamate [extracellular space] + ATP [cytosol] + H2O [cytosol] -> ADP [cytosol] + L-alanyl-L-glutamate [cytosol] + H+ [cytosol] + phosphate [cytosol]
   Genes: Photobacterium_sp._A22_bc66__testmultiplegenomes.RAST.CDS.5526

10. L-alanylglycine transport via ABC system (ALAGLYabc)
   L-alanylglycine [extracellular space] + ATP [cytosol] + H2O [cytosol] -> ADP [cytosol] + L-alanylglycine [cytosol] + H+ [cytosol] + phosphate [cytosol]
   Genes: Photobacterium_sp._A22_bc66__testmultiplegenomes.RAST.CDS.5526

11. L-alanyl-L-histidine transport via ABC system (ALAHISabc)
   L-alanyl-L-histidine [extracellular space] + ATP [cytosol] + H2O [cytosol] -> ADP [cytosol] + L-alanyl-L-histidine [cytosol] + H+ [cytosol] + phosphate [cytosol]
   Genes: Photobacterium_sp._A22_bc66__testmultiplegenomes.RAST.CDS.5526

12. L-alanyl-L-leucine transport via ABC system (ALALEUabc)
   L-alanyl-L-leucine [extracellular space] + ATP [cytosol] + H2O [cytosol] -> ADP [cytosol] + L-alanyl-L-leucine [cytosol] + H+ [cytosol] + phosphate [cytosol]
   Genes: Photobacterium_sp._A22_bc66__testmultiplegenomes.RAST.CDS.5526

13. L-alanyl-L-threonine transport via ABC system (ALATHRabc)
   L-alanyl-L-threonine [extracellular space] + ATP [cytosol] + H2O [cytosol] -> ADP [cytosol] + L-alanyl-L-threonine [cytosol] + H+ [cytosol] + phosphate [cytosol]
   Genes: Photobacterium_sp._A22_bc66__testmultiplegenomes.RAST.CDS.5526

14. L-alanine transport in via proton symport (ALAt2)
   L-alanine [extracellular space] + H+ [extracellular space] -> L-alanine [cytosol] + H+ [cytosol]
   Genes: Photobacterium_sp._A22_bc66__testmultiplegenomes.RAST.CDS.1637 or Photobacterium_sp._A22_bc66__testmultiplegenomes.RAST.CDS.3433 or Photobacterium_sp._A22_bc66__testmultiplegenomes.RAST.CDS.2467 or Photobacterium_sp._A22_bc66__testmultiplegenomes.RAST.CDS.4018

15. Alanine-Sodium symporter (ALAt4r)
   L-alanine [extracellular space] + Sodium [extracellular space] <-> L-alanine [cytosol] + Sodium [cytosol]
   Genes: Photobacterium_sp._A22_bc66__testmultiplegenomes.RAST.CDS.3433 or Photobacterium_sp._A22_bc66__testmultiplegenomes.RAST.CDS.1637 or Photobacterium_sp._A22_bc66__testmultiplegenomes.RAST.CDS.2467 or Photobacterium_sp._A22_bc66__testmultiplegenomes.RAST.CDS.4018

16. Allatoin transport in via proton symport (ALLTNt2r)
   Allantoin [extracellular space] + H+ [extracellular space] <-> Allantoin [cytosol] + H+ [cytosol]
   Genes: Photobacterium_sp._A22_bc66__testmultiplegenomes.RAST.CDS.1982

17. arbutin transport via PEP:Pyr PTS (ARBTpts)
   Arbutin [extracellular space] + Phosphoenolpyruvate [cytosol] -> Arbutin 6-phosphate [cytosol] + Pyruvate [cytosol]
   Genes: Photobacterium_sp._A22_bc66__testmultiplegenomes.RAST.CDS.3156 or Photobacterium_sp._A22_bc66__testmultiplegenomes.RAST.CDS.3900

18. L-arabinose transport via proton symport (ARBt2r)
   L-arabinose [extracellular space] + H+ [extracellular space] <-> L-arabinose [cytosol] + H+ [cytosol]
   Genes: Photobacterium_sp._A22_bc66__testmultiplegenomes.RAST.CDS.4452

19. L-arginine transport via ABC system (ARGabc), EC 3.6.3.21
   L-arginine [extracellular space] + ATP [cytosol] + H2O [cytosol] -> ADP [cytosol] + L-arginine [cytosol] + H+ [cytosol] + phosphate [cytosol]
   Genes: Photobacterium_sp._A22_bc66__testmultiplegenomes.RAST.CDS.2488 or Photobacterium_sp._A22_bc66__testmultiplegenomes.RAST.CDS.2486 or Photobacterium_sp._A22_bc66__testmultiplegenomes.RAST.CDS.1178 or Photobacterium_sp._A22_bc66__testmultiplegenomes.RAST.CDS.2489 or Photobacterium_sp._A22_bc66__testmultiplegenomes.RAST.CDS.1180 or Photobacterium_sp._A22_bc66__testmultiplegenomes.RAST.CDS.2487

20. Y+Lat2 Utilized Transport (r1667)
   L-arginine [extracellular space] + Ornithine [cytosol] <-> L-arginine [cytosol] + Ornithine [extracellular space]
   Genes: Photobacterium_sp._A22_bc66__testmultiplegenomes.RAST.CDS.4718 or Photobacterium_sp._A22_bc66__testmultiplegenomes.RAST.CDS.2363 or Photobacterium_sp._A22_bc66__testmultiplegenomes.RAST.CDS.3510 or Photobacterium_sp._A22_bc66__testmultiplegenomes.RAST.CDS.3866

21. ornithine transport via ABC system (ORNabc), EC 3.6.3.21
   ATP [cytosol] + H2O [cytosol] + Ornithine [extracellular space] -> ADP [cytosol] + H+ [cytosol] + Ornithine [cytosol] + phosphate [cytosol]
   Genes: (Photobacterium_sp._A22_bc66__testmultiplegenomes.RAST.CDS.1179 or Photobacterium_sp._A22_bc66__testmultiplegenomes.RAST.CDS.4097) or Photobacterium_sp._A22_bc66__testmultiplegenomes.RAST.CDS.1178 or Photobacterium_sp._A22_bc66__testmultiplegenomes.RAST.CDS.1180 or Photobacterium_sp._A22_bc66__testmultiplegenomes.RAST.CDS.1181

22. L-asparate transport via proton symport (3 H) (ASPt2_3)
   L-aspartate [extracellular space] + 3 H+ [extracellular space] -> L-aspartate [cytosol] + 3 H+ [cytosol]
   Genes: (Photobacterium_sp._A22_bc66__testmultiplegenomes.RAST.CDS.5158 or Photobacterium_sp._A22_bc66__testmultiplegenomes.RAST.CDS.2848) or Photobacterium_sp._A22_bc66__testmultiplegenomes.RAST.CDS.165

23. Biotin Reversible Transport via Proton Symport (BTNt2)
   Biotin [extracellular space] + H+ [extracellular space] <-> Biotin [cytosol] + H+ [cytosol]

24. Calcium transport via proton antiport, irreversible (CAt4i)
   calcium(2+) [extracellular space] + H+ [cytosol] -> calcium(2+) [cytosol] + H+ [extracellular space]
   Genes: Photobacterium_sp._A22_bc66__testmultiplegenomes.RAST.CDS.749 or Photobacterium_sp._A22_bc66__testmultiplegenomes.RAST.CDS.3912

25. Cob(1)alamin transport via ABC system (CBL1abc), EC 3.6.3.33
   ATP [cytosol] + Cob(I)alamin [extracellular space] + H2O [cytosol] -> ADP [cytosol] + Cob(I)alamin [cytosol] + H+ [cytosol] + phosphate [cytosol]
   Genes: Photobacterium_sp._A22_bc66__testmultiplegenomes.RAST.CDS.224 or Photobacterium_sp._A22_bc66__testmultiplegenomes.RAST.CDS.3462 or Photobacterium_sp._A22_bc66__testmultiplegenomes.RAST.CDS.1862 or Photobacterium_sp._A22_bc66__testmultiplegenomes.RAST.CDS.1863

26. cadmium transport out via ABC system (CD2abc1), EC 3.6.3.3, 3.6.3.46
   ATP [cytosol] + Cadmium [cytosol] + H2O [cytosol] -> ADP [cytosol] + Cadmium [extracellular space] + H+ [cytosol] + phosphate [cytosol]
   Genes: Photobacterium_sp._A22_bc66__testmultiplegenomes.RAST.CDS.2803 or Photobacterium_sp._A22_bc66__testmultiplegenomes.RAST.CDS.2804 or Photobacterium_sp._A22_bc66__testmultiplegenomes.RAST.CDS.1117 or Photobacterium_sp._A22_bc66__testmultiplegenomes.RAST.CDS.1118 or Photobacterium_sp._A22_bc66__testmultiplegenomes.RAST.CDS.5056

27. cadmium transport out via antiport, reversible (CD2t6r)
   Cadmium [cytosol] + H+ [extracellular space] + potassium [extracellular space] <-> Cadmium [extracellular space] + H+ [cytosol] + potassium [cytosol]
   Genes: Photobacterium_sp._A22_bc66__testmultiplegenomes.RAST.CDS.3031

28. potassium transport via uniport reversible (facilitated diffusion) (Kt1r)
   potassium [extracellular space] <-> potassium [cytosol]

29. potassium proton antiporter irreversible (Kt3)
   H+ [extracellular space] + potassium [cytosol] -> H+ [cytosol] + potassium [extracellular space]
   Genes: Photobacterium_sp._A22_bc66__testmultiplegenomes.RAST.CDS.646 or Photobacterium_sp._A22_bc66__testmultiplegenomes.RAST.CDS.3004

30. potassium irreversible transport  via proton symport (Kt2)
   H+ [extracellular space] + potassium [extracellular space] -> H+ [cytosol] + potassium [cytosol]
   Genes: Photobacterium_sp._A22_bc66__testmultiplegenomes.RAST.CDS.331 or (Photobacterium_sp._A22_bc66__testmultiplegenomes.RAST.CDS.332 or Photobacterium_sp._A22_bc66__testmultiplegenomes.RAST.CDS.333 or Photobacterium_sp._A22_bc66__testmultiplegenomes.RAST.CDS.401)

31. Zinc transport out via antiport (ZN2t4)
   H+ [extracellular space] + potassium [extracellular space] + Zinc [cytosol] <-> H+ [cytosol] + potassium [cytosol] + Zinc [extracellular space]
   Genes: Photobacterium_sp._A22_bc66__testmultiplegenomes.RAST.CDS.3031

32. zinc transport via ABC system (ZNabc), EC 3.6.3.5
   ATP [cytosol] + H2O [cytosol] + Zinc [extracellular space] -> ADP [cytosol] + H+ [cytosol] + phosphate [cytosol] + Zinc [cytosol]
   Genes: (Photobacterium_sp._A22_bc66__testmultiplegenomes.RAST.CDS.2975 or Photobacterium_sp._A22_bc66__testmultiplegenomes.RAST.CDS.2974 or Photobacterium_sp._A22_bc66__testmultiplegenomes.RAST.CDS.5221) or (Photobacterium_sp._A22_bc66__testmultiplegenomes.RAST.CDS.5220 or Photobacterium_sp._A22_bc66__testmultiplegenomes.RAST.CDS.2977) or (Photobacterium_sp._A22_bc66__testmultiplegenomes.RAST.CDS.2976 or Photobacterium_sp._A22_bc66__testmultiplegenomes.RAST.CDS.5219)

33. cellobiose transport via PEPPyr PTS (CELBpts)
   cellobiose [extracellular space] + Phosphoenolpyruvate [cytosol] -> 6-Phospho-beta-D-glucosyl-(1,4)-D-glucose [cytosol] + Pyruvate [cytosol]
   Genes: (Photobacterium_sp._A22_bc66__testmultiplegenomes.RAST.CDS.1150 or Photobacterium_sp._A22_bc66__testmultiplegenomes.RAST.CDS.2471) or Photobacterium_sp._A22_bc66__testmultiplegenomes.RAST.CDS.1149 or Photobacterium_sp._A22_bc66__testmultiplegenomes.RAST.CDS.1148

34. L-cysteinylglycine transport via ABC system (CGLYabc)
   ATP [cytosol] + L-cysteinylglycine [extracellular space] + H2O [cytosol] -> ADP [cytosol] + L-cysteinylglycine [cytosol] + H+ [cytosol] + phosphate [cytosol]
   Genes: Photobacterium_sp._A22_bc66__testmultiplegenomes.RAST.CDS.5526 or Photobacterium_sp._A22_bc66__testmultiplegenomes.RAST.CDS.418 or Photobacterium_sp._A22_bc66__testmultiplegenomes.RAST.CDS.416 or (Photobacterium_sp._A22_bc66__testmultiplegenomes.RAST.CDS.414 or Photobacterium_sp._A22_bc66__testmultiplegenomes.RAST.CDS.415)

35. choline transport via proton symport, reversible (CHLt2r)
   Choline [extracellular space] + H+ [extracellular space] <-> Choline [cytosol] + H+ [cytosol]
   Genes: (Photobacterium_sp._A22_bc66__testmultiplegenomes.RAST.CDS.3052 or Photobacterium_sp._A22_bc66__testmultiplegenomes.RAST.CDS.1448 or Photobacterium_sp._A22_bc66__testmultiplegenomes.RAST.CDS.2017) or (Photobacterium_sp._A22_bc66__testmultiplegenomes.RAST.CDS.1185 or Photobacterium_sp._A22_bc66__testmultiplegenomes.RAST.CDS.2386 or Photobacterium_sp._A22_bc66__testmultiplegenomes.RAST.CDS.509)

36. Chitobiose transport via ABC system (CHTBSabc)
   ATP [cytosol] + N,N-diacetylchitobiose [extracellular space] + H2O [cytosol] -> ADP [cytosol] + N,N-diacetylchitobiose [cytosol] + H+ [cytosol] + phosphate [cytosol]
   Genes: (Photobacterium_sp._A22_bc66__testmultiplegenomes.RAST.CDS.5065 or Photobacterium_sp._A22_bc66__testmultiplegenomes.RAST.CDS.3478) or (Photobacterium_sp._A22_bc66__testmultiplegenomes.RAST.CDS.5061 or Photobacterium_sp._A22_bc66__testmultiplegenomes.RAST.CDS.3474) or (Photobacterium_sp._A22_bc66__testmultiplegenomes.RAST.CDS.5062 or Photobacterium_sp._A22_bc66__testmultiplegenomes.RAST.CDS.3475) or (Photobacterium_sp._A22_bc66__testmultiplegenomes.RAST.CDS.3477 or Photobacterium_sp._A22_bc66__testmultiplegenomes.RAST.CDS.5064) or (Photobacterium_sp._A22_bc66__testmultiplegenomes.RAST.CDS.5063 or Photobacterium_sp._A22_bc66__testmultiplegenomes.RAST.CDS.3476)

37. citrate transport in via proton symport (CITt2)
   Citrate [extracellular space] + H+ [extracellular space] -> Citrate [cytosol] + H+ [cytosol]
   Genes: Photobacterium_sp._A22_bc66__testmultiplegenomes.RAST.CDS.5152

38. Chloride/proton antiport (CLt4r)
   2 Chloride [extracellular space] + H+ [cytosol] <-> 2 Chloride [cytosol] + H+ [extracellular space]
   Genes: Photobacterium_sp._A22_bc66__testmultiplegenomes.RAST.CDS.3468

39. CO2 Transporter via Diffusion (CO2t)
   CO2 [extracellular space] <-> CO2 [cytosol]

40. cobalt transport out via proton antiporter (COBALTt)
   Co2+ [extracellular space] + H+ [cytosol] <-> Co2+ [cytosol] + H+ [extracellular space]

41. cytosine transport in via proton symport (CSNt2)
   cytosine [extracellular space] + H+ [extracellular space] -> cytosine [cytosol] + H+ [cytosol]
   Genes: Photobacterium_sp._A22_bc66__testmultiplegenomes.RAST.CDS.1982 or (Photobacterium_sp._A22_bc66__testmultiplegenomes.RAST.CDS.5308 or Photobacterium_sp._A22_bc66__testmultiplegenomes.RAST.CDS.3632)

42. D-Alanine Transport via Proton Symport (DALAt2r)
   D-alanine [extracellular space] + H+ [extracellular space] <-> D-alanine [cytosol] + H+ [cytosol]
   Genes: Photobacterium_sp._A22_bc66__testmultiplegenomes.RAST.CDS.4018 or Photobacterium_sp._A22_bc66__testmultiplegenomes.RAST.CDS.2467 or Photobacterium_sp._A22_bc66__testmultiplegenomes.RAST.CDS.3433 or Photobacterium_sp._A22_bc66__testmultiplegenomes.RAST.CDS.1637

43. deoxycytidine transport in via proton symport reversible (DCYTt2r)
   Deoxycytidine [extracellular space] + H+ [extracellular space] <-> Deoxycytidine [cytosol] + H+ [cytosol]
   Genes: Photobacterium_sp._A22_bc66__testmultiplegenomes.RAST.CDS.4923 or Photobacterium_sp._A22_bc66__testmultiplegenomes.RAST.CDS.2651 or Photobacterium_sp._A22_bc66__testmultiplegenomes.RAST.CDS.3360 or Photobacterium_sp._A22_bc66__testmultiplegenomes.RAST.CDS.2421 or Photobacterium_sp._A22_bc66__testmultiplegenomes.RAST.CDS.4217 or Photobacterium_sp._A22_bc66__testmultiplegenomes.RAST.CDS.4216

44. D-Lactate Transport via Proton Symport (D_LACt2)
   H+ [extracellular space] + D-lactate [extracellular space] <-> H+ [cytosol] + D-lactate [cytosol]

45. ethanol reversible transport via proton symport (ETOHt2r)
   Ethanol [extracellular space] + H+ [extracellular space] <-> Ethanol [cytosol] + H+ [cytosol]

46. Fucose 1-phosphate transport via phosphate antiport (F1PPt)
   L-Fucose 1-phosphate [extracellular space] + 2 phosphate [cytosol] <-> L-Fucose 1-phosphate [cytosol] + 2 phosphate [extracellular space]
   Genes: Photobacterium_sp._A22_bc66__testmultiplegenomes.RAST.CDS.1620

47. Transport of Iron (Fe2+) (FE2t)
   Fe2+ [extracellular space] -> Fe2+ [cytosol]
   Genes: Photobacterium_sp._A22_bc66__testmultiplegenomes.RAST.CDS.4649 or Photobacterium_sp._A22_bc66__testmultiplegenomes.RAST.CDS.2971

48. Folate Transport via Proton Symport (FOLt)
   Folate [extracellular space] + H+ [extracellular space] <-> Folate [cytosol] + H+ [cytosol]

49. formate transport in via proton symport (FORt2r)
   Formate [extracellular space] + H+ [extracellular space] <-> Formate [cytosol] + H+ [cytosol]
   Genes: Photobacterium_sp._A22_bc66__testmultiplegenomes.RAST.CDS.1170 or Photobacterium_sp._A22_bc66__testmultiplegenomes.RAST.CDS.3818

50. D-fructose transport via PEP:Pyr PTS (FRUpts)
   D-Fructose [extracellular space] + Phosphoenolpyruvate [cytosol] -> D-Fructose 1-phosphate [cytosol] + Pyruvate [cytosol]
   Genes: (Photobacterium_sp._A22_bc66__testmultiplegenomes.RAST.CDS.2472 or Photobacterium_sp._A22_bc66__testmultiplegenomes.RAST.CDS.2368) or (Photobacterium_sp._A22_bc66__testmultiplegenomes.RAST.CDS.3904 and (Photobacterium_sp._A22_bc66__testmultiplegenomes.RAST.CDS.3156 or Photobacterium_sp._A22_bc66__testmultiplegenomes.RAST.CDS.3900)) or Photobacterium_sp._A22_bc66__testmultiplegenomes.RAST.CDS.2368 or (Photobacterium_sp._A22_bc66__testmultiplegenomes.RAST.CDS.2472 or Photobacterium_sp._A22_bc66__testmultiplegenomes.RAST.CDS.2365) or (Photobacterium_sp._A22_bc66__testmultiplegenomes.RAST.CDS.2365 or Photobacterium_sp._A22_bc66__testmultiplegenomes.RAST.CDS.2472)

51. Fructose transport via PEP:Pyr PTS (f6p generating) (FRUpts2)
   D-Fructose [extracellular space] + Phosphoenolpyruvate [cytosol] -> D-Fructose 6-phosphate [cytosol] + Pyruvate [cytosol]
   Genes: Photobacterium_sp._A22_bc66__testmultiplegenomes.RAST.CDS.1976

52. fumarate reversible transport via symport (FUMt2r)
   Fumarate [extracellular space] + H+ [extracellular space] <-> Fumarate [cytosol] + H+ [cytosol]
   Genes: (Photobacterium_sp._A22_bc66__testmultiplegenomes.RAST.CDS.5158 or Photobacterium_sp._A22_bc66__testmultiplegenomes.RAST.CDS.2848) or Photobacterium_sp._A22_bc66__testmultiplegenomes.RAST.CDS.4859 or Photobacterium_sp._A22_bc66__testmultiplegenomes.RAST.CDS.165

53. Glucose-6-phosphate transport via phosphate antiport (G6Pt6_2)
   D-Glucose 6-phosphate [extracellular space] + 2 phosphate [cytosol] -> D-Glucose 6-phosphate [cytosol] + 2 phosphate [extracellular space]
   Genes: Photobacterium_sp._A22_bc66__testmultiplegenomes.RAST.CDS.1620

54. Galactitol transport via PEP:Pyr PTS (GALTpts)
   galactitol [extracellular space] + Phosphoenolpyruvate [cytosol] -> Galactitol 1-phosphate [cytosol] + Pyruvate [cytosol]
   Genes: Photobacterium_sp._A22_bc66__testmultiplegenomes.RAST.CDS.3156 or Photobacterium_sp._A22_bc66__testmultiplegenomes.RAST.CDS.3900

55. D-Galactose Transport via Proton Symport (GALt2_2)
   D-Galactose [extracellular space] + 2 H+ [extracellular space] <-> D-Galactose [cytosol] + 2 H+ [cytosol]
   Genes: Photobacterium_sp._A22_bc66__testmultiplegenomes.RAST.CDS.4452

56. D-glucosamine transport via PEP:Pyr PTS (GAMpts)
   D-Glucosamine [extracellular space] + Phosphoenolpyruvate [cytosol] -> D-Glucosamine 6-phosphate [cytosol] + Pyruvate [cytosol]
   Genes: Photobacterium_sp._A22_bc66__testmultiplegenomes.RAST.CDS.3900 or Photobacterium_sp._A22_bc66__testmultiplegenomes.RAST.CDS.3156

57. D-glucose transport via PEP:Pyr PTS (GLCpts)
   D-glucose [extracellular space] + Phosphoenolpyruvate [cytosol] -> D-Glucose 6-phosphate [cytosol] + Pyruvate [cytosol]
   Genes: (Photobacterium_sp._A22_bc66__testmultiplegenomes.RAST.CDS.3156 or Photobacterium_sp._A22_bc66__testmultiplegenomes.RAST.CDS.3900) or (Photobacterium_sp._A22_bc66__testmultiplegenomes.RAST.CDS.4451 or Photobacterium_sp._A22_bc66__testmultiplegenomes.RAST.CDS.3157) or (Photobacterium_sp._A22_bc66__testmultiplegenomes.RAST.CDS.2085 or Photobacterium_sp._A22_bc66__testmultiplegenomes.RAST.CDS.2822) or Photobacterium_sp._A22_bc66__testmultiplegenomes.RAST.CDS.5280 or Photobacterium_sp._A22_bc66__testmultiplegenomes.RAST.CDS.3155 or (Photobacterium_sp._A22_bc66__testmultiplegenomes.RAST.CDS.2085 or Photobacterium_sp._A22_bc66__testmultiplegenomes.RAST.CDS.2822)

58. L-glutamine transport via ABC system (GLNabc), EC 3.6.3.21
   ATP [cytosol] + L-glutamine [extracellular space] + H2O [cytosol] -> ADP [cytosol] + L-glutamine [cytosol] + H+ [cytosol] + phosphate [cytosol]
   Genes: Photobacterium_sp._A22_bc66__testmultiplegenomes.RAST.CDS.2519

59. L-glutamate transport via proton symport, reversible (GLUt2r)
   L-glutamate [extracellular space] + H+ [extracellular space] <-> L-glutamate [cytosol] + H+ [cytosol]
   Genes: Photobacterium_sp._A22_bc66__testmultiplegenomes.RAST.CDS.2517 or Photobacterium_sp._A22_bc66__testmultiplegenomes.RAST.CDS.1461 or Photobacterium_sp._A22_bc66__testmultiplegenomes.RAST.CDS.2859 or Photobacterium_sp._A22_bc66__testmultiplegenomes.RAST.CDS.3422

60. Glycyl-L-asparagine transport via ABC system (GLYASNabc)
   ATP [cytosol] + Glycyl-L-asparagine [extracellular space] + H2O [cytosol] -> ADP [cytosol] + Glycyl-L-asparagine [cytosol] + H+ [cytosol] + phosphate [cytosol]
   Genes: Photobacterium_sp._A22_bc66__testmultiplegenomes.RAST.CDS.5526

61. Glycyl-L-aspartate transport via ABC system (GLYASPabc)
   ATP [cytosol] + Glycyl-L-aspartate [extracellular space] + H2O [cytosol] -> ADP [cytosol] + Glycyl-L-aspartate [cytosol] + H+ [cytosol] + phosphate [cytosol]
   Genes: Photobacterium_sp._A22_bc66__testmultiplegenomes.RAST.CDS.5526

62. Glycine betaine transport via ABC system (GLYBabc)
   ATP [cytosol] + glycine betaine [extracellular space] + H2O [cytosol] -> ADP [cytosol] + glycine betaine [cytosol] + H+ [cytosol] + phosphate [cytosol]
   Genes: (Photobacterium_sp._A22_bc66__testmultiplegenomes.RAST.CDS.5171 or Photobacterium_sp._A22_bc66__testmultiplegenomes.RAST.CDS.4949) or Photobacterium_sp._A22_bc66__testmultiplegenomes.RAST.CDS.4951 or Photobacterium_sp._A22_bc66__testmultiplegenomes.RAST.CDS.4950

63. Glycine betaine transport via proton symport, reversible (GLYBt2r)
   glycine betaine [extracellular space] + H+ [extracellular space] <-> glycine betaine [cytosol] + H+ [cytosol]
   Genes: Photobacterium_sp._A22_bc66__testmultiplegenomes.RAST.CDS.1185 or Photobacterium_sp._A22_bc66__testmultiplegenomes.RAST.CDS.2386 or Photobacterium_sp._A22_bc66__testmultiplegenomes.RAST.CDS.509

64. sn-Glycerol 3-phosphate transport via ABC system (GLYC3Pabc), EC 3.6.3.20
   ATP [cytosol] + Glycerol 3-phosphate [extracellular space] + H2O [cytosol] -> ADP [cytosol] + Glycerol 3-phosphate [cytosol] + H+ [cytosol] + phosphate [cytosol]
   Genes: Photobacterium_sp._A22_bc66__testmultiplegenomes.RAST.CDS.4911 or Photobacterium_sp._A22_bc66__testmultiplegenomes.RAST.CDS.4910

65. glycerol-3-phosphate transport in via proton symport irreversible (GLYC3Pti)
   Glycerol 3-phosphate [extracellular space] + H+ [extracellular space] -> Glycerol 3-phosphate [cytosol] + H+ [cytosol]
   Genes: Photobacterium_sp._A22_bc66__testmultiplegenomes.RAST.CDS.477

66. Gly-Cys ABC transporter (GLYCYSabc)
   ATP [cytosol] + Gly-Cys [extracellular space] + H2O [cytosol] -> ADP [cytosol] + Gly-Cys [cytosol] + H+ [cytosol] + phosphate [cytosol]
   Genes: Photobacterium_sp._A22_bc66__testmultiplegenomes.RAST.CDS.2889 or Photobacterium_sp._A22_bc66__testmultiplegenomes.RAST.CDS.5526 or Photobacterium_sp._A22_bc66__testmultiplegenomes.RAST.CDS.2888

67. Glycerol Transport via Channel (GLYCt)
   Glycerol [cytosol] <-> Glycerol [extracellular space]
   Genes: Photobacterium_sp._A22_bc66__testmultiplegenomes.RAST.CDS.583

68. Glycyl-L-glutamine transport via ABC system (GLYGLNabc)
   ATP [cytosol] + Glycyl-L-glutamine [extracellular space] + H2O [cytosol] -> ADP [cytosol] + Glycyl-L-glutamine [cytosol] + H+ [cytosol] + phosphate [cytosol]
   Genes: Photobacterium_sp._A22_bc66__testmultiplegenomes.RAST.CDS.5526

69. Glycyl-L-glutamate transport via ABC system (GLYGLUabc)
   ATP [cytosol] + Glycyl-L-glutamate [extracellular space] + H2O [cytosol] -> ADP [cytosol] + Glycyl-L-glutamate [cytosol] + H+ [cytosol] + phosphate [cytosol]
   Genes: Photobacterium_sp._A22_bc66__testmultiplegenomes.RAST.CDS.5526

70. Transport of Glycylleucine by the Apical Pept1 Amino Acid Transporters (GLYLEUPEPT1tc)
   Glycylleucine [extracellular space] + H+ [extracellular space] -> Glycylleucine [cytosol] + H+ [cytosol]
   Genes: Photobacterium_sp._A22_bc66__testmultiplegenomes.RAST.CDS.5526

71. Glycyl-L-methionine transport via ABC system (GLYMETabc)
   ATP [cytosol] + Glycyl-L-methionine [extracellular space] + H2O [cytosol] -> ADP [cytosol] + Glycyl-L-methionine [cytosol] + H+ [cytosol] + phosphate [cytosol]
   Genes: Photobacterium_sp._A22_bc66__testmultiplegenomes.RAST.CDS.5526

72. Glycyl-L-phenylalanine transport via ABC system (GLYPHEabc)
   ATP [cytosol] + Glycylphenylalanine [extracellular space] + H2O [cytosol] -> ADP [cytosol] + Glycylphenylalanine [cytosol] + H+ [cytosol] + phosphate [cytosol]
   Genes: Photobacterium_sp._A22_bc66__testmultiplegenomes.RAST.CDS.5526

73. Glycyl-L-proline transport via ABC system (GLYPROabc)
   ATP [cytosol] + Glycylproline [extracellular space] + H2O [cytosol] -> ADP [cytosol] + Glycylproline [cytosol] + H+ [cytosol] + phosphate [cytosol]
   Genes: Photobacterium_sp._A22_bc66__testmultiplegenomes.RAST.CDS.5526

74. Glycyl-L-tyrosine transport via ABC system (GLYTYRabc)
   ATP [cytosol] + Glycyl-L-tyrosine [extracellular space] + H2O [cytosol] -> ADP [cytosol] + Glycyl-L-tyrosine [cytosol] + H+ [cytosol] + phosphate [cytosol]
   Genes: Photobacterium_sp._A22_bc66__testmultiplegenomes.RAST.CDS.5526

75. H2O Transport via Diffusion (H2Ot)
   H2O [extracellular space] <-> H2O [cytosol]
   Genes: Photobacterium_sp._A22_bc66__testmultiplegenomes.RAST.CDS.2697

76. Hexadecanoate transport via proton symport (HDCAt2)
   H+ [extracellular space] + Hexadecanoate (n-C16:0) [extracellular space] -> H+ [cytosol] + Hexadecanoate (n-C16:0) [cytosol]
   Genes: Photobacterium_sp._A22_bc66__testmultiplegenomes.RAST.CDS.2701 or Photobacterium_sp._A22_bc66__testmultiplegenomes.RAST.CDS.3076 or Photobacterium_sp._A22_bc66__testmultiplegenomes.RAST.CDS.1394 or Photobacterium_sp._A22_bc66__testmultiplegenomes.RAST.CDS.4285 or Photobacterium_sp._A22_bc66__testmultiplegenomes.RAST.CDS.4286 or Photobacterium_sp._A22_bc66__testmultiplegenomes.RAST.CDS.3075

77. Heme transport via ABC system (HEMEti), EC 3.6.3.41
   ATP [cytosol] + H2O [cytosol] + Protoheme [extracellular space] -> ADP [cytosol] + H+ [cytosol] + Protoheme [cytosol] + phosphate [cytosol]
   Genes: Photobacterium_sp._A22_bc66__testmultiplegenomes.RAST.CDS.3085 or Photobacterium_sp._A22_bc66__testmultiplegenomes.RAST.CDS.3084 or Photobacterium_sp._A22_bc66__testmultiplegenomes.RAST.CDS.3086 or Photobacterium_sp._A22_bc66__testmultiplegenomes.RAST.CDS.3083

78. Mercury (Hg+2) ABC transporter (HG2abc)
   ATP [cytosol] + H2O [cytosol] + Hg2+ [cytosol] -> ADP [cytosol] + H+ [cytosol] + Hg2+ [extracellular space] + phosphate [cytosol]
   Genes: Photobacterium_sp._A22_bc66__testmultiplegenomes.RAST.CDS.2804 or Photobacterium_sp._A22_bc66__testmultiplegenomes.RAST.CDS.2803 or Photobacterium_sp._A22_bc66__testmultiplegenomes.RAST.CDS.1118 or Photobacterium_sp._A22_bc66__testmultiplegenomes.RAST.CDS.5056 or Photobacterium_sp._A22_bc66__testmultiplegenomes.RAST.CDS.1117

79. L-histidine transport via ABC system (HISabc), EC 3.6.3.21
   ATP [cytosol] + H2O [cytosol] + L-histidine [extracellular space] -> ADP [cytosol] + H+ [cytosol] + L-histidine [cytosol] + phosphate [cytosol]
   Genes: (Photobacterium_sp._A22_bc66__testmultiplegenomes.RAST.CDS.4097 or Photobacterium_sp._A22_bc66__testmultiplegenomes.RAST.CDS.1179) or Photobacterium_sp._A22_bc66__testmultiplegenomes.RAST.CDS.1181